Rhodobacter_CACIA_14H1_SEED_model (rtsantos3/RiceMM): Exchange and demand reactions
Organism: an organism or community that the file does not name
73 reactions.

Boundary reactions, extracellular_0, both ways: met-L-ala-L; L-Valine; Ala-Leu; Thyminose; Gly-Cys; H+; Vitamin B12; Phosphate; Gly-Tyr; Sulfate; L-Lysine; Fumarate; Spermidine; Mn2+; Glycerol-3-phosphate; L-Histidine; K+; Cys-Gly; ala-L-glu-L; Nitrate; XAN; gly-asp-L; H2S2O3; Ala-His; Gly-Leu; D-Ribose; L-Aspartate; ala-L-asp-L; Maltohexaose; L-Proline; Taurine; Ala-Gln; L-Isoleucine; D-Glucose; NH3; L-Arabinose; BET; L-Leucine; Succinate; Fe2+; Cl-; BIOT; gly-glu-L; Zn2+; Gly-Gln; gly-asn-L; Cd2+; Amylotriose; Hg2+; L-alanylglycine; Cbl; Gly-Met; Ornithine; L-Arginine; Xylose; Cu2+; Pb; Maltose; Gly-Phe; Thiamin; Urea; Putrescine; Vitamin B12r; ala-L-Thr-L; gly-pro-L; L-Glutamate; Mg; fe3; H2O; CO2; O2.
Boundary reactions, cytosol_0, both ways: glycogen(n-1); Biomass.